AGORA2 Escherichia coli E2348 69: Cholesterol metabolism
Organism: Escherichia coli E2348 69
5 reactions and 5 genes.

reaction | equation | compartment | EC | gene rule | PMID
DMATT: Dimethylallyltranstransferase | Dimethylallyl diphosphate + Isopentenyl diphosphate → Geranyl diphosphate + Diphosphate | cytosol | 2.5.1.1 | unknown genes and L890_RS17425 and (L890_RS11190 or WP_000347214.1) | -
GRTT: Geranyltranstransferase | Geranyl diphosphate + Isopentenyl diphosphate → Farnesyl diphosphate + Diphosphate | cytosol | 2.5.1.10 | (L890_RS17425 and (L890_RS11190 or WP_000347214.1) and unknown genes or (WP_000347214.1 or L890_RS11190) | -
FRTT: Farnesyltranstransferase | Farnesyl diphosphate + Isopentenyl diphosphate → 2-trans,6-trans,10-trans-geranylgeranyl diphosphate(3-) + Diphosphate | cytosol | 2.5.1.29 | L890_RS17425 | -
FT: Farnesyltranstransferase (Trans, Trans, Cis-Geranylgeranyl Diphosphate-Generating) | Farnesyl diphosphate + Isopentenyl diphosphate → Diphosphate + trans,trans,cis-Geranylgeranyl diphosphate | cytosol | 2.5.1.- | L890_RS07335 | -
SQLE: Squalene epoxidase (nad[c]) | H+ + NADH + O2 + squalene → (S)-2,3-epoxysqualene + H2O + NAD+ | cytosol | - | WP_001340151.1 | -

Genes: L890_RS17425, L890_RS11190, WP_000347214.1, L890_RS07335, WP_001340151.1